One subsystem of iSFV_1184 (pascalaldo/bigg_models_data), a genome-scale metabolic model of an organism or community that the file does not name: 8 reactions and 13 genes.

1. NADH:flavorubredoxin oxidoreductase, EC 1.7.1.14
   2 Nitric oxide + H+ + Nicotinamide adenine dinucleotide - reduced => Nicotinamide adenine dinucleotide + H2O + Nitrous oxide  (cytosol)
   Genes: SFV_2795 and SFV_2794

2. Nitrate reductase (Ubiquinol-8)
   Nitrate [periplasm] + Ubiquinol-8 [cytosol] => Nitrite [periplasm] + H2O [periplasm] + Ubiquinone-8 [cytosol]
   Genes: (SFV_2279 and SFV_2282) and SFV_2278 and SFV_2281 and SFV_2280

3. nitrite Reductase (Ubiquinole-8, periplasm)
   Nitrite [periplasm] + 2 H+ [periplasm] + 3 Ubiquinol-8 [cytosol] => Ammonium [periplasm] + 2 H2O [periplasm] + 3 Ubiquinone-8 [cytosol]
   Genes: SFV_4141 and SFV_4140 and SFV_4139 and SFV_4138

4. nitrite Reductase (Menaquinole-8, periplasm)
   Nitrite [periplasm] + 3 Menaquinol 8 [cytosol] + 2 H+ [periplasm] => Ammonium [periplasm] + 2 H2O [periplasm] + 3 Menaquinone 8 [cytosol]
   Genes: SFV_4141 and SFV_4140 and SFV_4139 and SFV_4138

5. Nitrate reductase (Menaquinol-8) (periplasm), EC 1.7.99.4
   Nitrate [periplasm] + Menaquinol 8 [cytosol] => Nitrite [periplasm] + Menaquinone 8 [cytosol] + H2O [periplasm]
   Genes: (SFV_2279 and SFV_2282) and SFV_2278

6. nitric oxide dioxygenase, EC 1.14.12.17
   2 Nitric oxide + 2 O2 + Nicotinamide adenine dinucleotide - reduced => Nicotinamide adenine dinucleotide + H+ + 2 Nitrate  (cytosol)
   Genes: SFV_2600

7. nitric oxide dioxygenase, EC 1.14.12.17
   2 Nitric oxide + 2 O2 + Nicotinamide adenine dinucleotide phosphate - reduced => H+ + Nicotinamide adenine dinucleotide phosphate + 2 Nitrate  (cytosol)
   Genes: SFV_2600

8. Ureidoglycolate hydrolase, EC 3.5.1.116, 3.5.3.19
   (-)-Ureidoglycolate + H2O + 2 H+ => 2 Ammonium + Glyoxylate + CO2  (cytosol)
   Genes: SFV_0472

Subsystem: Nitrogen Metabolism